A KEGG organism pathway
Organism: Lactococcus lactis subsp. cremoris A76 (Prokaryotes > Bacteria > Bacilli > Lactococcus)
The steps and any description are KEGG's general ones. This genome's genes are matched to them by orthology.

[Reaction sequence 1]
Step 1: Pantothenate => D-4'-Phosphopantothenate. ATP + Pantothenate <=> ADP + D-4'-Phosphopantothenate (R03018, EC 2.7.1.33). Catalysed by type I pantothenate kinase: llh_5590.
Step 2: D-4'-Phosphopantothenate => (R)-4'-Phosphopantothenoyl-L-cysteine. CTP + D-4'-Phosphopantothenate + L-Cysteine <=> CMP + Diphosphate + (R)-4'-Phosphopantothenoyl-L-cysteine (R04231, EC 6.3.2.5). Catalysed by phosphopantothenate---cysteine ligase (CTP): llh_10150.
Step 3: (R)-4'-Phosphopantothenoyl-L-cysteine => Pantetheine 4'-phosphate. (R)-4'-Phosphopantothenoyl-L-cysteine <=> Pantetheine 4'-phosphate + CO2 (R03269, EC 4.1.1.36). Catalysed by phosphopantothenoylcysteine decarboxylase: llh_10155.
Step 4: Pantetheine 4'-phosphate <=> Dephospho-CoA. ATP + Pantetheine 4'-phosphate <=> Diphosphate + Dephospho-CoA (R03035, EC 2.7.7.3). Catalysed by pantetheine-phosphate adenylyltransferase: llh_12535.
Step 5: Dephospho-CoA => CoA. ATP + Dephospho-CoA <=> ADP + CoA (R00130, EC 2.7.1.24). Catalysed by dephospho-CoA kinase: llh_9655.

[Further reactions]
- 2-Dehydropantoate <=> (R)-Pantoate. (R)-Pantoate + NADP+ <=> 2-Dehydropantoate + NADPH + H+ (R02472, EC 1.1.1.169). Catalysed by 2-dehydropantoate 2-reductase: llh_7260.
- L-Valine <=> 3-Methyl-2-oxobutanoic acid. L-Valine + 2-Oxoglutarate <=> 3-Methyl-2-oxobutanoic acid + L-Glutamate (R01214, EC 2.6.1.42). Catalysed by branched-chain amino acid aminotransferase: llh_7130.
- CoA + Apo-[acyl-carrier protein] => Acyl-carrier protein + Adenosine 3',5'-bisphosphate. CoA + Apo-[acyl-carrier protein] <=> Adenosine 3',5'-bisphosphate + Acyl-carrier protein (R01625, EC 2.7.8.7). Catalysed by holo-[acyl-carrier protein] synthase: llh_8500.
- Pyruvate => (S)-2-Acetolactate. (S)-2-Acetolactate + CO2 <=> 2 Pyruvate (R00226, EC 2.2.1.6). Catalysed by acetolactate synthase I/II/III large subunit: llh_6610, llh_6820; acetolactate synthase I/III small subunit: llh_6605.
- (S)-2-Acetolactate => (R)-2,3-Dihydroxy-3-methylbutanoate. (R)-2,3-Dihydroxy-3-methylbutanoate + NADP+ <=> (S)-2-Acetolactate + NADPH + H+ (R04439, EC 1.1.1.86). Catalysed by ketol-acid reductoisomerase: llh_6600.
- (R)-2,3-Dihydroxy-3-methylbutanoate => 3-Methyl-2-oxobutanoic acid. (R)-2,3-Dihydroxy-3-methylbutanoate <=> 3-Methyl-2-oxobutanoic acid + H2O (R04441, EC 4.2.1.9). Catalysed by dihydroxy-acid dehydratase: llh_6620.
- Pantetheine => Pantetheine 4'-phosphate. ATP + Pantetheine <=> ADP + Pantetheine 4'-phosphate (R02971, EC 2.7.1.33). Catalysed by type I pantothenate kinase: llh_5590.
- N-((R)-Pantothenoyl)-L-cysteine => (R)-4'-Phosphopantothenoyl-L-cysteine. ATP + N-((R)-Pantothenoyl)-L-cysteine <=> ADP + (R)-4'-Phosphopantothenoyl-L-cysteine (R04391, EC 2.7.1.33). Catalysed by type I pantothenate kinase: llh_5590.

Name of this pathway: Pantothenate and CoA biosynthesis - Lactococcus lactis subsp. cremoris A76
KEGG pathway llr00770
Class: Metabolism > Metabolism of cofactors and vitamins

[Modules complete in this genome]
- Valine/isoleucine biosynthesis, pyruvate => valine / 2-oxobutanoate => isoleucine (M00019)
- Coenzyme A biosynthesis, pantothenate => CoA (M00120)
